Methane metabolism in Streptococcus agalactiae SA20-06
Subsystem of Path2Models BMID000000142572, a genome-scale metabolic model of Streptococcus agalactiae SA20-06. It holds 16 reactions and 22 genes.
The model assigns no subsystems; reactions are grouped by the KEGG pathway of their KEGG reaction, so a group may be only a fragment of its pathway. Arrows are two-way because the pipeline did not curate directions.

reaction | equation | compartment | EC | gene rule | PMID
D-fructose-1,6-bisphosphate D-glyceraldehyde-3-phosphate-lyase (glycerone-phosphate-forming) | D-fructofuranose 1,6-bisphosphate(4-) <-> D-glyceraldehyde 3-phosphate + glycerone phosphate | intracellular | 4.1.2.13 | SaSA20_0124 | -
ATP:glycerone phosphotransferase | H(+) + ADP + glycerone phosphate <-> ATP + glycerone | intracellular | 2.7.1.29 | SaSA20_1361 or SaSA20_1363 or SaSA20_1364 | -
ATP:D-fructose-6-phosphate 1-phosphotransferase | H(+) + D-fructofuranose 1,6-bisphosphate(4-) + ADP <-> ATP + beta-D-fructofuranose 6-phosphate(2-) | intracellular | 2.7.1.11 | SaSA20_0789 or SaSA20_0501 | -
D-Fructose-1,6-bisphosphate 1-phosphohydrolase | H2O + D-fructofuranose 1,6-bisphosphate(4-) <-> beta-D-fructofuranose 6-phosphate(2-) + phosphate | intracellular | 3.1.3.11 | SaSA20_0501 or SaSA20_0789 | -
3-Phosphoserine:2-oxoglutarate aminotransferase | 2-oxoglutarate + O-phospho-L-serine <-> 3-phospho-hydroxypyruvate + L-glutamate | intracellular | 2.6.1.52 | SaSA20_1289 | -
3-Phospho-D-glycerate:NAD+ 2-oxidoreductase | H(+) + NADH(2-) + 3-phospho-hydroxypyruvate <-> 3-phospho-D-glycerate + NAD(+) | intracellular | 1.1.1.95 | SaSA20_1287 | -
2-Phospho-D-glycerate 2,3-phosphomutase | 3-phospho-D-glycerate <-> 2-phospho-D-glycerate | intracellular | 5.4.2.1, 5.4.2.4 | SaSA20_0090 or SaSA20_0628 or SaSA20_0639 | -
2-phospho-D-glycerate hydro-lyase (phosphoenolpyruvate-forming) | H2O + phosphoenolpyruvate <-> 2-phospho-D-glycerate | intracellular | 4.2.1.11 | SaSA20_0534 | -
O-phospho-L-serine phosphohydrolase | H2O + O-phospho-L-serine <-> L-serine + phosphate | intracellular | 3.1.3.2, 3.1.3.26, 3.1.3.3, 3.1.3.8 | SaSA20_0531 | -
5,10-Methylenetetrahydrofolate:glycine hydroxymethyltransferase | (6R)-5,10-methylenetetrahydrofolate + H2O + glycine <-> L-serine + (6S)-5,6,7,8-tetrahydrofolate | intracellular | 2.1.2.1 | SaSA20_0895 | -
5,10-methylenetetrahydromethanopterin:glycine hydroxymethyltransferase | H2O + glycine + 5,10-methylenetetrahydromethanopterin(3-) <-> L-serine + 5,6,7,8-tetrahydromethanopterin(3-) | intracellular | 2.1.2.-, 2.1.2.1 | SaSA20_0895 | -
L-Serine:glyoxylate aminotransferase | L-serine + glyoxylate <-> glycine + 3-hydroxypyruvate | intracellular | 2.6.1.45 | SaSA20_0895 | -
phosphate:oxaloacetate carboxy-lyase (adding phosphate;phosphoenolpyruvate-forming) | H(+) + oxaloacetate + phosphate <-> CO(2) + H2O + phosphoenolpyruvate | intracellular | 4.1.1.31 | SaSA20_0635 | -
pyruvate:ferredoxin 2-oxidoreductase (CoA-acetylating) | H(+) + CO(2) + reduced ferredoxin + acetyl-CoA(4-) <-> CoA + oxidized ferredoxin + pyruvate | intracellular | 1.2.7.-, 1.2.7.1 | SaSA20_0753 or SaSA20_0754 or SaSA20_0755 or SaSA20_0756 or SaSA20_1435 | -
ATP:pyruvate,water phosphotransferase | H2O + pyruvate + ATP <-> 2 H(+) + AMP + phosphoenolpyruvate + phosphate | intracellular | 2.7.9.2 | SaSA20_0790 | -
ATP:acetate phosphotransferase | acetyl phosphate(2-) + ADP <-> acetate + ATP | intracellular | 2.7.2.1, 2.7.2.15 | SaSA20_0164 | -